# Glycine, serine and threonine metabolism - Neisseria meningitidis M04-240196 (serogroup B)
KEGG pathway nmq00260
Organism: Neisseria meningitidis M04-240196 (serogroup B) (Prokaryotes > Bacteria > Betaproteobacteria > Neisseria)
Derived from the reference map by orthology, which does not show that the pathway is active here.
Class: Metabolism > Amino acid metabolism

## Threonine biosynthesis, aspartate => homoserine => threonine (module M00018, complete in this genome)
1. L-Aspartate => 4-Phospho-L-aspartate. ATP + L-Aspartate <=> ADP + 4-Phospho-L-aspartate (R00480, EC 2.7.2.4). Catalysed by aspartate kinase: lysC (NMBM04240196_0719).
2. 4-Phospho-L-aspartate => L-Aspartate 4-semialdehyde. L-Aspartate 4-semialdehyde + Orthophosphate + NADP+ <=> 4-Phospho-L-aspartate + NADPH + H+ (R02291, EC 1.2.1.11). Catalysed by aspartate-semialdehyde dehydrogenase: asd (NMBM04240196_2022).
3. L-Aspartate 4-semialdehyde <=> L-Homoserine. L-Homoserine + NAD+ <=> L-Aspartate 4-semialdehyde + NADH + H+ (R01773, EC 1.1.1.3). Catalysed by homoserine dehydrogenase: hom (NMBM04240196_0976). Alternatively: L-Homoserine + NADP+ <=> L-Aspartate 4-semialdehyde + NADPH + H+ (R01775, EC 1.1.1.3). Catalysed by homoserine dehydrogenase: hom.
4. L-Homoserine => O-Phospho-L-homoserine. ATP + L-Homoserine <=> ADP + O-Phospho-L-homoserine (R01771, EC 2.7.1.39). Catalysed by homoserine kinase type II: thrB (NMBM04240196_1971).
5. O-Phospho-L-homoserine => L-Threonine. O-Phospho-L-homoserine + H2O <=> L-Threonine + Orthophosphate (R01466, EC 4.2.3.1). Catalysed by threonine synthase: thrC (NMBM04240196_1115).

## Glycine cleavage system (module M00621, complete in this genome)
1. Glycine + Lipoylprotein <=> [Protein]-S8-aminomethyldihydrolipoyllysine + CO2 (R03425, EC 1.4.4.2). Catalysed by glycine cleavage system P protein (glycine dehydrogenase): gcvP (NMBM04240196_0556).
2. [Protein]-S8-aminomethyldihydrolipoyllysine + Tetrahydrofolate <=> Dihydrolipoylprotein + 5,10-Methylenetetrahydrofolate + Ammonia (R04125, EC 2.1.2.10). Catalysed by glycine cleavage system T protein (aminomethyltransferase): gcvT (NMBM04240196_1591).
3. Dihydrolipoylprotein => Lipoylprotein. Dihydrolipoylprotein + NAD+ <=> Lipoylprotein + NADH + H+ (R03815, EC 1.8.1.4). Catalysed by dihydrolipoyl dehydrogenase: NMBM04240196_0863, NMBM04240196_1205, NMBM04240196_1214.
4. From the substrate of step 2: Glycine + Tetrahydrofolate => Ammonia + 5,10-Methylenetetrahydrofolate. Glycine + Tetrahydrofolate + NAD+ <=> 5,10-Methylenetetrahydrofolate + Ammonia + CO2 + NADH + H+ (R01221, EC 1.4.1.27). Catalysed by glycine cleavage system P protein (glycine dehydrogenase): gcvP; dihydrolipoyl dehydrogenase: NMBM04240196_0863, NMBM04240196_1205, NMBM04240196_1214; glycine cleavage system T protein (aminomethyltransferase): gcvT; glycine cleavage system H protein: gcvH (NMBM04240196_1590).

## Serine biosynthesis, glycerate-3P => serine (module M00020, partly present)
1. 3-Phospho-D-glycerate <=> 3-Phosphonooxypyruvate. Reaction R01513. No gene is listed for this step.
2. 3-Phosphonooxypyruvate <=> O-Phospho-L-serine. O-Phospho-L-serine + 2-Oxoglutarate <=> 3-Phosphonooxypyruvate + L-Glutamate (R04173, EC 2.6.1.52). Catalysed by phosphoserine aminotransferase: serC (NMBM04240196_0596).
3. O-Phospho-L-serine => L-Serine. O-Phospho-L-serine + H2O <=> L-Serine + Orthophosphate (R00582, EC 3.1.3.3). Catalysed by phosphoserine phosphatase: serB (NMBM04240196_1183).

## Further reactions
* Glycine <=> L-Serine. 5,10-Methylenetetrahydrofolate + Glycine + H2O <=> Tetrahydrofolate + L-Serine (R00945, EC 2.1.2.1). Catalysed by glycine hydroxymethyltransferase: glyA (NMBM04240196_1106).
* L-Serine => Pyruvate. L-Serine <=> Pyruvate + Ammonia (R00220, EC 4.3.1.17, 4.3.1.19). Catalysed by L-serine dehydratase: sdaA (NMBM04240196_0220); threonine dehydratase: ilvA (NMBM04240196_1283).
* L-Allothreonine => L-2-Amino-3-oxobutanoic acid. L-Allothreonine + NADP+ <=> L-2-Amino-3-oxobutanoic acid + NADPH + H+ (R10851, EC 1.1.1.381). Catalysed by 3-hydroxy acid dehydrogenase / malonic semialdehyde reductase: ydfG (NMBM04240196_1236).
* L-Threonine => 2-Oxobutanoate. L-Threonine <=> 2-Oxobutanoate + Ammonia (R00996, EC 4.3.1.19). Catalysed by threonine dehydratase: ilvA.
* L-Serine => Phosphatidylserine. CDP-diacylglycerol + L-Serine <=> CMP + Phosphatidylserine (R01800, EC 2.7.8.8). Catalysed by CDP-diacylglycerol---serine O-phosphatidyltransferase: pssA (NMBM04240196_0885).
* L-Serine => L-Tryptophan. L-Serine + Indoleglycerol phosphate <=> L-Tryptophan + D-Glyceraldehyde 3-phosphate + H2O (R02722, EC 4.2.1.20). Catalysed by tryptophan synthase alpha chain: trpA (NMBM04240196_1489); tryptophan synthase beta chain: trpB (NMBM04240196_1467).
* D-Glycerate <=> Hydroxypyruvate. D-Glycerate + NAD+ <=> Hydroxypyruvate + NADH + H+ (R01388, EC 1.1.1.29). Catalysed by glycerate dehydrogenase: hprA (NMBM04240196_0025).
* D-Glycerate => 2-Phospho-D-glycerate. D-Glycerate + ATP <=> 2-Phospho-D-glycerate + ADP (R08572, EC 2.7.1.165). Catalysed by glycerate 2-kinase: glxK (NMBM04240196_0932).
* 2-Phospho-D-glycerate <=> 3-Phospho-D-glycerate (R01518, EC 5.4.2.11). Catalysed by 2,3-bisphosphoglycerate-dependent phosphoglycerate mutase: gpm (NMBM04240196_0622).

## Modules complete in this genome
* Threonine biosynthesis, aspartate => homoserine => threonine (M00018)
* Glycine cleavage system (M00621)
